Organism: Saccharomyces cerevisiae S288C
Source: YMDB

## Reactions of these enzymes among the pathway's metabolites
1. PA(14:0/15:0) + Hydrogen Ion + Cytidine triphosphate => Pyrophosphate + CDP-DG(14:0/15:0); enzyme: Phosphatidate cytidylyltransferase (CDS1), Phosphatidate cytidylyltransferase, mitochondrial (TAM41)
2. CDP-DG(14:0/15:0) + Glycerol 3-phosphate => PGP(14:0/15:0) + Hydrogen Ion + Cytidine monophosphate; enzyme: CDP-diacylglycerol--glycerol-3-phosphate 3-phosphatidyltransferase (PGS1)
3. PGP(14:0/15:0) + Water => Phosphate + PG(14:0/15:0); enzyme: Phosphatidylglycerophosphatase GEP4, mitochondrial (GEP4)
4. PG(14:0/15:0) + CDP-DG(20:1(11Z)/23:1(11Z)) => Cytidine monophosphate + Hydrogen Ion + CL(14:0/15:0/20:1(11Z)/23:1(11Z)); enzyme: Cardiolipin synthase (CRD1)
5. CL(14:0/15:0/20:1(11Z)/23:1(11Z)) => 1-MLCL(0:0/16:0/16:0/16:0); enzyme: Cld1p (N1P9W4)
6. 2-MLCL(16:0/16:0/16:0/0:0) => CL(14:0/15:0/20:1(11Z)/23:1(11Z)); enzyme: Taz1p (N1NWI7)

## Proteins
Probable 1-acyl-sn-glycerol-3-phosphate acyltransferase (SLC1, YDL052C, P33333); Glycerol-3-phosphate O-acyltransferase 1 (GPT1, YBL011W, P32784); Glycerol-3-phosphate O-acyltransferase 2 (GPT2, YKR067W, P36148); Lysophospholipid acyltransferase (ALE1, YOR175C, Q08548); CDP-diacylglycerol--glycerol-3-phosphate 3-phosphatidyltransferase (PGS1, YCL004W, P25578); Phosphatidate cytidylyltransferase (CDS1, YBR029C, P38221); Cardiolipin synthase (CRD1, YDL142C, Q07560); Lipase 5 (TGL5, YOR081C, Q12043); Lipase 4 (TGL4, YKR089C, P36165); Phosphatidylglycerophosphatase GEP4, mitochondrial (GEP4, YHR100C, P38812); Taz1p (N1NWI7); Cld1p (N1P9W4); Mitochondrial distribution and morphology protein 35 (MDM35, YKL053C-A, O60200); Mitochondrial distribution and morphology protein 10 (MDM10, YAL010C, P18409); Maintenance of mitochondrial morphology protein 1 (MMM1, YLL006W, P41800); Mitochondrial distribution and morphology protein 34 (MDM34, YGL219C, P53083); Phosphatidate cytidylyltransferase, mitochondrial (TAM41, YGR046W, P53230); Protein UPS1, mitochondrial (UPS1, YLR193C, Q05776); Lysophosphatidic acid:oleoyl-CoA acyltransferase 1 (LOA1, YPR139C, Q06508); Mitochondrial distribution and morphology protein 12 (MDM12, YOL009C, Q92328)

## Metabolites
Coenzyme A; Glycerol 3-phosphate; Pyrophosphate; LPA(16:0/0:0); Cytidine triphosphate; Palmityl-CoA; Dihydroxyacetone phosphate; Cytidine monophosphate; NADPH; NADP; hexadec-2-enoyl-CoA; palmitoyl-CoA; hydron; water; phosphate; PA(16:0/16:1(9Z)); CL(14:0/15:0/20:1(11Z)/23:1(11Z)); 1-MLCL(0:0/16:0/16:0/16:0); 2-MLCL(16:0/16:0/16:0/0:0); CDP-DG(14:0/15:0); CDP-DG(20:1(11Z)/23:1(11Z)); PA(14:0/15:0); PGP(14:0/15:0); PG(14:0/15:0); Glycerone phosphate

Pathway: Cardiolipin Biosynthesis CL(14:0/15:0/20:1(11Z)/23:1(11Z)) (PW008777)